Pentose and glucuronate interconversions in Lactococcus lactis subsp. cremoris A76
Subsystem of Path2Models BMID000000142711, a genome-scale metabolic model of Lactococcus lactis subsp. cremoris A76. It holds 9 reactions and 10 genes.
The model assigns no subsystems; reactions are grouped by the KEGG pathway of their KEGG reaction, so a group may be only a fragment of its pathway. Arrows are two-way because the pipeline did not curate directions.

1. D-Ribulose-5-phosphate 3-epimerase, EC 5.1.3.1
   D-xylulose 5-phosphate(2-) <=> D-ribulose 5-phosphate(2-)  (intracellular)
   Genes: llh_11095 or llh_4820

2. ATP:D-xylulose 5-phosphotransferase, EC 2.7.1.17
   H(+) + D-xylulose 5-phosphate(2-) + ADP <=> ATP + D-Xylulose  (intracellular)
   Genes: llh_5070

3. D-xylose aldose-ketose-isomerase, EC 5.3.1.5
   D-xylose <=> D-Xylulose  (intracellular)
   Genes: llh_5060

4. UTP:alpha-D-glucose-1-phosphate uridylyltransferase, EC 2.7.7.9
   H(+) + diphosphate(3-) + UDP-D-glucose(2-) <=> H(+) + UTP (3-) + alpha-D-glucose 1-phosphate(2-)  (intracellular)
   Genes: llh_7345

5. D-glucuronate aldose-ketose-isomerase, EC 5.3.1.12
   D-glucopyranuronate <=> D-fructuronate  (intracellular)
   Genes: llh_4335 or llh_4340

6. D-Mannonate:NAD+ 5-oxidoreductase, EC 1.1.1.57
   H(+) + NADH(2-) + D-fructuronate <=> D-mannonate + NAD(+)  (intracellular)
   Genes: llh_4315

7. D-mannonate hydro-lyase, EC 4.2.1.8
   H2O + 2-dehydro-3-deoxy-D-gluconate <=> D-mannonate  (intracellular)
   Genes: llh_4320

8. UDP-glucose:NAD+ 6-oxidoreductase, EC 1.1.1.22
   H2O + UDP-D-glucose(2-) + 2 NAD(+) <=> 3 H(+) + 2 NADH(2-) + UDP-alpha-D-glucuronate(3-)  (intracellular)
   Genes: llh_0455

9. D-Galacturonate aldose-ketose-isomerase, EC 5.3.1.12
   D-Tagaturonate <=> alpha-D-galacturonate  (intracellular)
   Genes: llh_4335 or llh_4340

Genes: llh_11095, llh_4820, llh_5070, llh_5060, llh_7345, llh_0455, llh_4335, llh_4340, llh_4315, llh_4320